Anthocyanin biosynthesis in Ligilactobacillus salivarius
Subsystem of Lactobacillus salivarius strain DSM 20554 (Tjmoutinho/Lactobacillus), a genome-scale metabolic model of Ligilactobacillus salivarius. It holds 6 reactions and 1 gene.
The model file names no subsystems; reactions are grouped by the subsystem or pathway that their identifiers have in BiGG, VMH, KEGG or MetaCyc, so a group may be only a fragment of its pathway.

- 4-Coumaroyl-CoA + Pelargonin ⇌ CoA + Pelargonidin 3-O-beta-D-glucoside 5-O-(6-coumaroyl-beta-D-glucoside) in the cytosol. hydroxycinnamoyl-CoA:anthocyanidin 3,5-diglucoside 5-O-glucoside-6'''-O-hydroxycinnamoyltransferase (EC 2.3.1.153), encoded by 1624__SBML_DOT:SBML_DOT__peg_._1250.
- Caffeoyl-CoA + Cyanin ⇌ CoA + Cyanidin 3-glucoside 5-caffeoylglucoside in the cytosol. hydroxycinnamoyl-CoA:anthocyanidin 3,5-diglucoside 5-O-glucoside-6'''-O-hydroxycinnamoyltransferase (EC 2.3.1.153), encoded by 1624__SBML_DOT:SBML_DOT__peg_._1250.
- Caffeoyl-CoA + Delphin ⇌ CoA + Delphinidin 3-glucoside 5-caffoyl-glucoside in the cytosol. hydroxycinnamoyl-CoA:anthocyanidin 3,5-diglucoside 5-O-glucoside-6'''-O-hydroxycinnamoyltransferase (EC 2.3.1.153), encoded by 1624__SBML_DOT:SBML_DOT__peg_._1250.
- 4-Coumaroyl-CoA + Delphin ⇌ CoA + Delphinidin 3-O-beta-D-glucoside 5-O-(6-coumaroyl-beta-D-glucoside) in the cytosol. hydroxycinnamoyl-CoA:anthocyanidin 3,5-diglucoside 5-O-glucoside-6'''-O-hydroxycinnamoyltransferase (EC 2.3.1.153), encoded by 1624__SBML_DOT:SBML_DOT__peg_._1250.
- Caffeoyl-CoA + Pelargonin ⇌ CoA + Pelargonidin 3-glucoside 5-caffeoylglucoside in the cytosol. hydroxycinnamoyl-CoA:anthocyanidin 3,5-diglucoside 5-O-glucoside-6'''-O-hydroxycinnamoyltransferase (EC 2.3.1.153), encoded by 1624__SBML_DOT:SBML_DOT__peg_._1250.
- 4-Coumaroyl-CoA + Cyanin ⇌ CoA + Cyanidin 3-O-beta-D-glucoside 5-O-(6-coumaroyl-beta-D-glucoside) in the cytosol. hydroxycinnamoyl-CoA:anthocyanidin 3,5-diglucoside 5-O-glucoside-6'''-O-hydroxycinnamoyltransferase (EC 2.3.1.153), encoded by 1624__SBML_DOT:SBML_DOT__peg_._1250.